A KEGG organism pathway
Organism: Shigella flexneri 8401 (serotype 5b) (Prokaryotes > Bacteria > Enterobacteria > Shigella) (part 2 of 9)
Derived from the reference map by orthology, which does not show that the pathway is active here.

Reaction sequence 6:
4. 2-Oxoglutarate + Enzyme N6-(lipoyl)lysine => [Dihydrolipoyllysine-residue succinyltransferase] S-succinyldihydrolipoyllysine. 2-Oxoglutarate + Thiamin diphosphate <=> 3-Carboxy-1-hydroxypropyl-ThPP + CO2 (R00621, EC 1.2.4.2). Catalysed by 2-oxoglutarate dehydrogenase E1 component: sucA (SFV_0610). Then: 3-Carboxy-1-hydroxypropyl-ThPP + Enzyme N6-(lipoyl)lysine <=> [Dihydrolipoyllysine-residue succinyltransferase] S-succinyldihydrolipoyllysine + Thiamin diphosphate (R03316, EC 1.2.4.2). Catalysed by 2-oxoglutarate dehydrogenase E1 component: sucA. Alternatively: 2-Oxoglutarate + Enzyme N6-(lipoyl)lysine <=> [Dihydrolipoyllysine-residue succinyltransferase] S-succinyldihydrolipoyllysine + CO2 (R01700, EC 1.2.4.2). Catalysed by 2-oxoglutarate dehydrogenase E1 component: sucA.
5. [Dihydrolipoyllysine-residue succinyltransferase] S-succinyldihydrolipoyllysine => Succinyl-CoA + Enzyme N6-(dihydrolipoyl)lysine. Succinyl-CoA + Enzyme N6-(dihydrolipoyl)lysine <=> CoA + [Dihydrolipoyllysine-residue succinyltransferase] S-succinyldihydrolipoyllysine (R02570, EC 2.3.1.61). Catalysed by 2-oxoglutarate dehydrogenase E2 component (dihydrolipoamide succinyltransferase): sucB (SFV_0609).
6. Enzyme N6-(dihydrolipoyl)lysine <=> Enzyme N6-(lipoyl)lysine. Enzyme N6-(dihydrolipoyl)lysine + NAD+ <=> Enzyme N6-(lipoyl)lysine + NADH + H+ (R07618, EC 1.8.1.4). Catalysed by dihydrolipoyl dehydrogenase: lpdA (SFV_0107).
7. Succinyl-CoA <=> Succinate. ATP + Succinate + CoA <=> ADP + Orthophosphate + Succinyl-CoA (R00405, EC 6.2.1.5). Catalysed by succinyl-CoA synthetase alpha subunit: sucD (SFV_0607); succinyl-CoA synthetase beta subunit: sucC (SFV_0608).
8. Succinate <=> Fumarate. Quinone + Succinate <=> Hydroquinone + Fumarate (R02164, EC 1.3.5.1). Catalysed by succinate dehydrogenase flavoprotein subunit: sdhA (SFV_0612); succinate dehydrogenase iron-sulfur subunit: sdhB (SFV_0611); succinate dehydrogenase cytochrome b subunit: sdhC (SFV_0614); succinate dehydrogenase membrane anchor subunit: sdhD (SFV_0613); succinate dehydrogenase flavoprotein subunit: frdA (SFV_4313); succinate dehydrogenase iron-sulfur subunit: frdB (SFV_4312); succinate dehydrogenase subunit C: frdC (SFV_4311); succinate dehydrogenase subunit D: frdD (SFV_4310).
9. Fumarate <=> (S)-Malate. (S)-Malate <=> Fumarate + H2O (R01082, EC 4.2.1.2). Catalysed by fumarate hydratase D: SFV_1697; fumarate hydratase, class I: fumA (SFV_1628), fumB (SFV_4108); fumarate hydratase, class II: fumC (SFV_1627); fumarate hydratase E: yggD (SFV_2981).
10. (S)-Malate <=> Oxaloacetate. (S)-Malate + NAD+ <=> Oxaloacetate + NADH + H+ (R00342, EC 1.1.1.37). Catalysed by malate dehydrogenase: mdh (SFV_3263).

Reaction sequence 7:
1. Pyruvate <=> (S)-2-Acetolactate. (S)-2-Acetolactate + CO2 <=> 2 Pyruvate (R00226, EC 2.2.1.6). Catalysed by acetolactate synthase I/II/III large subunit: ilvI (SFV_0068), ilvG (SFV_3734), ilvB (SFV_3838); acetolactate synthase I/III small subunit: ilvH (SFV_0069), ilvN (SFV_3839); acetolactate synthase II small subunit: ilvM (SFV_3733).
2. (S)-2-Acetolactate <=> 3-Hydroxy-3-methyl-2-oxobutanoic acid (R05071, EC 1.1.1.86). Catalysed by ketol-acid reductoisomerase: ilvC (SFV_3729).
3. 3-Hydroxy-3-methyl-2-oxobutanoic acid => (R)-2,3-Dihydroxy-3-methylbutanoate. (R)-2,3-Dihydroxy-3-methylbutanoate + NADP+ <=> 3-Hydroxy-3-methyl-2-oxobutanoic acid + NADPH + H+ (R04440, EC 1.1.1.86). Catalysed by ketol-acid reductoisomerase: ilvC.
  Alternative to steps 2-3: (S)-2-Acetolactate => (R)-2,3-Dihydroxy-3-methylbutanoate. (R)-2,3-Dihydroxy-3-methylbutanoate + NADP+ <=> (S)-2-Acetolactate + NADPH + H+ (R04439, EC 1.1.1.86). Catalysed by ketol-acid reductoisomerase: ilvC.
4. (R)-2,3-Dihydroxy-3-methylbutanoate <=> 3-Methyl-2-oxobutanoic acid. (R)-2,3-Dihydroxy-3-methylbutanoate <=> 3-Methyl-2-oxobutanoic acid + H2O (R04441, EC 4.2.1.9). Catalysed by dihydroxy-acid dehydratase: ilvD (SFV_3731).
5. 3-Methyl-2-oxobutanoic acid <=> L-Valine. L-Valine + 2-Oxoglutarate <=> 3-Methyl-2-oxobutanoic acid + L-Glutamate (R01214, EC 2.6.1.42). Catalysed by branched-chain amino acid aminotransferase: ilvE (SFV_3732).
6. New starting compound: 2-Oxobutanoate <=> (S)-2-Aceto-2-hydroxybutanoate. Pyruvate + 2-Oxobutanoate <=> (S)-2-Aceto-2-hydroxybutanoate + CO2 (R08648, EC 2.2.1.6). Catalysed by acetolactate synthase I/II/III large subunit: ilvI, ilvG, ilvB; acetolactate synthase I/III small subunit: ilvH, ilvN; acetolactate synthase II small subunit: ilvM.
7. (S)-2-Aceto-2-hydroxybutanoate <=> (R)-3-Hydroxy-3-methyl-2-oxopentanoate (R05069, EC 1.1.1.86). Catalysed by ketol-acid reductoisomerase: ilvC.
8. (R)-3-Hydroxy-3-methyl-2-oxopentanoate => (R)-2,3-Dihydroxy-3-methylpentanoate. (R)-2,3-Dihydroxy-3-methylpentanoate + NADP+ <=> (R)-3-Hydroxy-3-methyl-2-oxopentanoate + NADPH + H+ (R05068, EC 1.1.1.86). Catalysed by ketol-acid reductoisomerase: ilvC.
9. (R)-2,3-Dihydroxy-3-methylpentanoate <=> (S)-3-Methyl-2-oxopentanoic acid. (R)-2,3-Dihydroxy-3-methylpentanoate <=> (S)-3-Methyl-2-oxopentanoic acid + H2O (R05070, EC 4.2.1.9). Catalysed by dihydroxy-acid dehydratase: ilvD.
10. (S)-3-Methyl-2-oxopentanoic acid <=> L-Isoleucine. L-Isoleucine + 2-Oxoglutarate <=> (S)-3-Methyl-2-oxopentanoic acid + L-Glutamate (R02199, EC 2.6.1.42). Catalysed by branched-chain amino acid aminotransferase: ilvE.

Reaction sequence 8:
1. L-Glutamate <=> L-Glutamyl-tRNA(Glu). tRNA(Glu) + L-Glutamate + ATP <=> L-Glutamyl-tRNA(Glu) + Diphosphate + AMP (R05578, EC 6.1.1.17). Catalysed by glutamyl-tRNA synthetase: gltX (SFV_2455).
2. L-Glutamyl-tRNA(Glu) <=> (S)-4-Amino-5-oxopentanoate. L-Glutamyl-tRNA(Glu) + NADPH + H+ <=> (S)-4-Amino-5-oxopentanoate + tRNA(Glu) + NADP+ (R04109, EC 1.2.1.70). Catalysed by glutamyl-tRNA reductase: hemA (SFV_1224).
3. (S)-4-Amino-5-oxopentanoate <=> 5-Aminolevulinate. 5-Aminolevulinate <=> (S)-4-Amino-5-oxopentanoate (R02272, EC 5.4.3.8). Catalysed by glutamate-1-semialdehyde 2,1-aminomutase: hemL (SFV_0139).
4. 5-Aminolevulinate <=> Porphobilinogen. 2 5-Aminolevulinate <=> Porphobilinogen + 2 H2O (R00036, EC 4.2.1.24). Catalysed by porphobilinogen synthase: hemB (SFV_0333).
5. Porphobilinogen <=> Hydroxymethylbilane. 4 Porphobilinogen + H2O <=> Hydroxymethylbilane + 4 Ammonia (R00084, EC 2.5.1.61). Catalysed by hydroxymethylbilane synthase: hemC (SFV_3697).
6. Hydroxymethylbilane <=> Uroporphyrinogen III. Hydroxymethylbilane <=> Uroporphyrinogen III + H2O (R03165, EC 4.2.1.75). Catalysed by uroporphyrinogen-III synthase: hemD (SFV_3698).
7. Uroporphyrinogen III <=> Coproporphyrinogen III. Uroporphyrinogen III <=> Coproporphyrinogen III + 4 CO2 (R03197, EC 4.1.1.37). Catalysed by uroporphyrinogen decarboxylase: hemE (SFV_4069).
8. Coproporphyrinogen III <=> Protoporphyrinogen IX. Coproporphyrinogen III + Oxygen <=> Protoporphyrinogen IX + 2 CO2 + 2 H2O (R03220, EC 1.3.3.3). Catalysed by coproporphyrinogen III oxidase: hemF (SFV_2488). Alternatively: Coproporphyrinogen III + 2 S-Adenosyl-L-methionine <=> Protoporphyrinogen IX + 2 CO2 + 2 L-Methionine + 2 5'-Deoxyadenosine (R06895, EC 1.3.98.3). Catalysed by oxygen-independent coproporphyrinogen III oxidase: hemN (SFV_3634).
9. Protoporphyrinogen IX <=> Protoporphyrin. Protoporphyrinogen IX + 3 Quinone <=> Protoporphyrin + 3 Hydroquinone (R09489, EC 1.3.5.3). Catalysed by menaquinone-dependent protoporphyrinogen oxidase: hemG (SFV_3650).
10. Protoporphyrin <=> Heme. Protoporphyrin + Fe2+ <=> Heme + 2 H+ (R00310, EC 4.98.1.1). Catalysed by protoporphyrin/coproporphyrin ferrochelatase: hemH (SFV_0448).

Reaction sequence 9:
1. 5-Phospho-alpha-D-ribose 1-diphosphate <=> 1-(5-Phospho-D-ribosyl)-ATP. 1-(5-Phospho-D-ribosyl)-ATP + Diphosphate <=> ATP + 5-Phospho-alpha-D-ribose 1-diphosphate (R01071, EC 2.4.2.17). Catalysed by ATP phosphoribosyltransferase: hisG (SFV_2079).
2. 1-(5-Phospho-D-ribosyl)-ATP <=> Phosphoribosyl-AMP. 1-(5-Phospho-D-ribosyl)-ATP + H2O <=> Phosphoribosyl-AMP + Diphosphate (R04035, EC 3.6.1.31). Catalysed by phosphoribosyl-AMP cyclohydrolase / phosphoribosyl-ATP pyrophosphohydrolase: hisI (SFV_2086).
3. Phosphoribosyl-AMP <=> 5-(5-Phospho-D-ribosylaminoformimino)-1-(5-phosphoribosyl)-imidazole-4-carboxamide. Phosphoribosyl-AMP + H2O <=> 5-(5-Phospho-D-ribosylaminoformimino)-1-(5-phosphoribosyl)-imidazole-4-carboxamide (R04037, EC 3.5.4.19). Catalysed by phosphoribosyl-AMP cyclohydrolase / phosphoribosyl-ATP pyrophosphohydrolase: hisI.
4. 5-(5-Phospho-D-ribosylaminoformimino)-1-(5-phosphoribosyl)-imidazole-4-carboxamide <=> N-(5'-Phospho-D-1'-ribulosylformimino)-5-amino-1-(5''-phospho-D-ribosyl)-4-imidazolecarboxamide (R04640, EC 5.3.1.16). Catalysed by phosphoribosylformimino-5-aminoimidazole carboxamide ribotide isomerase: hisA (SFV_2084).
5. N-(5'-Phospho-D-1'-ribulosylformimino)-5-amino-1-(5''-phospho-D-ribosyl)-4-imidazolecarboxamide <=> D-erythro-1-(Imidazol-4-yl)glycerol 3-phosphate. N-(5'-Phospho-D-1'-ribulosylformimino)-5-amino-1-(5''-phospho-D-ribosyl)-4-imidazolecarboxamide + L-Glutamine <=> D-erythro-1-(Imidazol-4-yl)glycerol 3-phosphate + 1-(5'-Phosphoribosyl)-5-amino-4-imidazolecarboxamide + L-Glutamate (R04558, EC 4.3.2.10). Catalysed by imidazole glycerol-phosphate synthase subunit HisF: hisF (SFV_2085); imidazole glycerol-phosphate synthase subunit HisH: hisH (SFV_2083).
6. D-erythro-1-(Imidazol-4-yl)glycerol 3-phosphate <=> 3-(Imidazol-4-yl)-2-oxopropyl phosphate. D-erythro-1-(Imidazol-4-yl)glycerol 3-phosphate <=> 3-(Imidazol-4-yl)-2-oxopropyl phosphate + H2O (R03457, EC 4.2.1.19). Catalysed by imidazoleglycerol-phosphate dehydratase / histidinol-phosphatase: hisB (SFV_2082).
7. 3-(Imidazol-4-yl)-2-oxopropyl phosphate <=> L-Histidinol phosphate. L-Histidinol phosphate + 2-Oxoglutarate <=> 3-(Imidazol-4-yl)-2-oxopropyl phosphate + L-Glutamate (R03243, EC 2.6.1.9). Catalysed by histidinol-phosphate aminotransferase: hisC (SFV_2081).
8. L-Histidinol phosphate <=> L-Histidinol. L-Histidinol phosphate + H2O <=> L-Histidinol + Orthophosphate (R03013, EC 3.1.3.15). Catalysed by imidazoleglycerol-phosphate dehydratase / histidinol-phosphatase: hisB.
9. L-Histidinol <=> L-Histidinal. L-Histidinol + NAD+ <=> L-Histidinal + NADH + H+ (R03012, EC 1.1.1.23). Catalysed by histidinol dehydrogenase: hisD (SFV_2080).
10. L-Histidinal <=> L-Histidine. L-Histidinal + H2O + NAD+ <=> L-Histidine + NADH + H+ (R01163, EC 1.1.1.23). Catalysed by histidinol dehydrogenase: hisD.

Reaction sequence 10:
1. UDP-N-acetyl-alpha-D-glucosamine <=> UDP-3-O-(3-hydroxytetradecanoyl)-N-acetylglucosamine. (3R)-3-Hydroxytetradecanoyl-[acyl-carrier protein] + UDP-N-acetyl-alpha-D-glucosamine <=> Acyl-carrier protein + UDP-3-O-(3-hydroxytetradecanoyl)-N-acetylglucosamine (R04567, EC 2.3.1.129). Catalysed by UDP-N-acetylglucosamine acyltransferase: lpxA (SFV_0164).
2. UDP-3-O-(3-hydroxytetradecanoyl)-N-acetylglucosamine <=> UDP-3-O-(3-hydroxytetradecanoyl)-D-glucosamine. UDP-3-O-(3-hydroxytetradecanoyl)-N-acetylglucosamine + H2O <=> UDP-3-O-(3-hydroxytetradecanoyl)-D-glucosamine + Acetate (R04587, EC 3.5.1.108). Catalysed by UDP-3-O-[3-hydroxymyristoyl] N-acetylglucosamine deacetylase: lpxC (SFV_0089).
3. UDP-3-O-(3-hydroxytetradecanoyl)-D-glucosamine <=> UDP-2,3-bis(3-hydroxytetradecanoyl)glucosamine. UDP-3-O-(3-hydroxytetradecanoyl)-D-glucosamine + (3R)-3-Hydroxytetradecanoyl-[acyl-carrier protein] <=> UDP-2,3-bis(3-hydroxytetradecanoyl)glucosamine + Acyl-carrier protein (R04550, EC 2.3.1.191). Catalysed by UDP-3-O-[3-hydroxymyristoyl] glucosamine N-acyltransferase: lpxD (SFV_0162).
4. UDP-2,3-bis(3-hydroxytetradecanoyl)glucosamine <=> Lipid X. UDP-2,3-bis(3-hydroxytetradecanoyl)glucosamine + H2O <=> UMP + Lipid X (R04549, EC 3.6.1.54). Catalysed by UDP-2,3-diacylglucosamine hydrolase: ybbF (SFV_0482).
5. UDP-2,3-bis(3-hydroxytetradecanoyl)glucosamine + Lipid X <=> Lipid A disaccharide. UDP-2,3-bis(3-hydroxytetradecanoyl)glucosamine + Lipid X <=> UDP + Lipid A disaccharide (R04606, EC 2.4.1.182). Catalysed by lipid-A-disaccharide synthase: lpxB (SFV_0165).
6. Lipid A disaccharide <=> 2,3,2'3'-Tetrakis(3-hydroxytetradecanoyl)-D-glucosaminyl-1,6-beta-D-glucosamine 1,4'-bisphosphate. ATP + Lipid A disaccharide <=> ADP + 2,3,2'3'-Tetrakis(3-hydroxytetradecanoyl)-D-glucosaminyl-1,6-beta-D-glucosamine 1,4'-bisphosphate (R04657, EC 2.7.1.130). Catalysed by tetraacyldisaccharide 4'-kinase: ycaH (SFV_0916).
7. 2,3,2'3'-Tetrakis(3-hydroxytetradecanoyl)-D-glucosaminyl-1,6-beta-D-glucosamine 1,4'-bisphosphate <=> 3-Deoxy-D-manno-octulosonyl-lipid IV(A). 2,3,2'3'-Tetrakis(3-hydroxytetradecanoyl)-D-glucosaminyl-1,6-beta-D-glucosamine 1,4'-bisphosphate + CMP-3-deoxy-D-manno-octulosonate <=> 3-Deoxy-D-manno-octulosonyl-lipid IV(A) + CMP (R04658, EC 2.4.99.12). Catalysed by 3-deoxy-D-manno-octulosonic-acid transferase: kdtA (SFV_3896).
8. 3-Deoxy-D-manno-octulosonyl-lipid IV(A) <=> KDO2-lipid IVA. 3-Deoxy-D-manno-octulosonyl-lipid IV(A) + CMP-3-deoxy-D-manno-octulosonate <=> KDO2-lipid IVA + CMP (R05074, EC 2.4.99.13). Catalysed by 3-deoxy-D-manno-octulosonic-acid transferase: kdtA.
9. KDO2-lipid IVA <=> Lauroyl-KDO2-lipid IV(A). Dodecanoyl-[acyl-carrier protein] + KDO2-lipid IVA <=> Lauroyl-KDO2-lipid IV(A) + Acyl-carrier protein (R05146, EC 2.3.1.241). Catalysed by Kdo2-lipid IVA lauroyltransferase/acyltransferase: htrB (SFV_1077).
10. Lauroyl-KDO2-lipid IV(A) <=> KDO2-lipid A. Tetradecanoyl-[acp] + Lauroyl-KDO2-lipid IV(A) <=> KDO2-lipid A + Acyl-carrier protein (R05075, EC 2.3.1.243). Catalysed by lauroyl-Kdo2-lipid IVA myristoyltransferase: msbB (SFV_1857).

Reaction sequence 11:
1. alpha-D-Glucose <=> alpha-D-Glucose 6-phosphate. ATP + alpha-D-Glucose <=> ADP + alpha-D-Glucose 6-phosphate (R01786, EC 2.7.1.2). Catalysed by glucokinase: glk (SFV_2446).
2. alpha-D-Glucose 6-phosphate <=> D-Fructose 6-phosphate. Reaction R13199 (pgi), as in step 9 of reaction sequence 5.
3. D-Fructose 6-phosphate <=> D-Fructose 1,6-bisphosphate. ATP + D-Fructose 6-phosphate <=> ADP + D-Fructose 1,6-bisphosphate (R00756, EC 2.7.1.11). Catalysed by 6-phosphofructokinase 1: pfkA (SFV_3578); 6-phosphofructokinase 2: pfkB (SFV_1498).
4. D-Fructose 1,6-bisphosphate <=> Glycerone phosphate + D-Glyceraldehyde 3-phosphate (R01068, EC 4.1.2.13). Catalysed by fructose-bisphosphate aldolase, class II: fba (SFV_2971); fructose-bisphosphate aldolase, class I: SFV_2152.
5. Glycerone phosphate <=> D-Glyceraldehyde 3-phosphate. D-Glyceraldehyde 3-phosphate <=> Glycerone phosphate (R01015, EC 5.3.1.1). Catalysed by triosephosphate isomerase (TIM): tpiA (SFV_3575).
6. D-Glyceraldehyde 3-phosphate <=> 3-Phospho-D-glyceroyl phosphate. D-Glyceraldehyde 3-phosphate + Orthophosphate + NAD+ <=> 3-Phospho-D-glyceroyl phosphate + NADH + H+ (R01061, EC 1.2.1.12). Catalysed by glyceraldehyde 3-phosphate dehydrogenase (phosphorylating): gapA (SFV_1436), gapC (SFV_1790).
7. 3-Phospho-D-glyceroyl phosphate <=> 3-Phospho-D-glycerate. ATP + 3-Phospho-D-glycerate <=> ADP + 3-Phospho-D-glyceroyl phosphate (R01512, EC 2.7.2.3). Catalysed by phosphoglycerate kinase: pgk (SFV_2972).
8. 3-Phospho-D-glycerate <=> 2-Phospho-D-glycerate. 2-Phospho-D-glycerate <=> 3-Phospho-D-glycerate (R01518, EC 5.4.2.11, 5.4.2.12). Catalysed by 2,3-bisphosphoglycerate-dependent phosphoglycerate mutase: gpmA (SFV_0585); 2,3-bisphosphoglycerate-independent phosphoglycerate mutase: yibO (SFV_3917); 2,3-bisphosphoglycerate-dependent phosphoglycerate mutase: gpmB (SFV_4429).
9. 2-Phospho-D-glycerate <=> Phosphoenolpyruvate. 2-Phospho-D-glycerate <=> Phosphoenolpyruvate + H2O (R00658, EC 4.2.1.11). Catalysed by enolase 1/2/3: eno (SFV_2676).
10. Phosphoenolpyruvate <=> Pyruvate. ATP + Pyruvate <=> ADP + Phosphoenolpyruvate (R00200, EC 2.7.1.40). Catalysed by pyruvate kinase: pykF (SFV_1699), pykA (SFV_1856).

Reaction sequence 12:
1. L-Aspartate <=> 4-Phospho-L-aspartate. ATP + L-Aspartate <=> ADP + 4-Phospho-L-aspartate (R00480, EC 2.7.2.4). Catalysed by aspartate kinase: lysC (SFV_4189); bifunctional aspartokinase / homoserine dehydrogenase 1: thrA (SFV_0001); bifunctional aspartokinase / homoserine dehydrogenase 2: metL (SFV_4010).
2. 4-Phospho-L-aspartate <=> L-Aspartate 4-semialdehyde. L-Aspartate 4-semialdehyde + Orthophosphate + NADP+ <=> 4-Phospho-L-aspartate + NADPH + H+ (R02291, EC 1.2.1.11). Catalysed by aspartate-semialdehyde dehydrogenase: asd (SFV_3442).
3. L-Aspartate 4-semialdehyde <=> (2S,4S)-4-Hydroxy-2,3,4,5-tetrahydrodipicolinate. L-Aspartate 4-semialdehyde + Pyruvate <=> (2S,4S)-4-Hydroxy-2,3,4,5-tetrahydrodipicolinate + H2O (R10147, EC 4.3.3.7). Catalysed by 4-hydroxy-tetrahydrodipicolinate synthase: dapA (SFV_2523).
4. (2S,4S)-4-Hydroxy-2,3,4,5-tetrahydrodipicolinate <=> 2,3,4,5-Tetrahydrodipicolinate. 2,3,4,5-Tetrahydrodipicolinate + NAD+ + H2O <=> (2S,4S)-4-Hydroxy-2,3,4,5-tetrahydrodipicolinate + NADH + H+ (R04198, EC 1.17.1.8). Catalysed by 4-hydroxy-tetrahydrodipicolinate reductase: dapB (SFV_0025). Alternatively: 2,3,4,5-Tetrahydrodipicolinate + NADP+ + H2O <=> (2S,4S)-4-Hydroxy-2,3,4,5-tetrahydrodipicolinate + NADPH + H+ (R04199, EC 1.17.1.8). Catalysed by 4-hydroxy-tetrahydrodipicolinate reductase: dapB.
5. 2,3,4,5-Tetrahydrodipicolinate <=> N-Succinyl-2-L-amino-6-oxoheptanedioate. Succinyl-CoA + 2,3,4,5-Tetrahydrodipicolinate + H2O <=> CoA + N-Succinyl-2-L-amino-6-oxoheptanedioate (R04365, EC 2.3.1.117). Catalysed by 2,3,4,5-tetrahydropyridine-2,6-dicarboxylate N-succinyltransferase: dapD (SFV_0149).
6. N-Succinyl-2-L-amino-6-oxoheptanedioate <=> N-Succinyl-LL-2,6-diaminoheptanedioate. N-Succinyl-LL-2,6-diaminoheptanedioate + 2-Oxoglutarate <=> N-Succinyl-2-L-amino-6-oxoheptanedioate + L-Glutamate (R04475, EC 2.6.1.17). Catalysed by acetylornithine/N-succinyldiaminopimelate aminotransferase: argD (SFV_3365).
7. N-Succinyl-LL-2,6-diaminoheptanedioate <=> LL-2,6-Diaminoheptanedioate. N-Succinyl-LL-2,6-diaminoheptanedioate + H2O <=> Succinate + LL-2,6-Diaminoheptanedioate (R02734, EC 3.5.1.18). Catalysed by succinyl-diaminopimelate desuccinylase: dapE (SFV_2516).
8. LL-2,6-Diaminoheptanedioate <=> meso-2,6-Diaminoheptanedioate (R02735, EC 5.1.1.7). Catalysed by diaminopimelate epimerase: dapF (SFV_3690).
9. meso-2,6-Diaminoheptanedioate <=> L-Lysine. meso-2,6-Diaminoheptanedioate <=> L-Lysine + CO2 (R00451, EC 4.1.1.20). Catalysed by diaminopimelate decarboxylase: lysA (SFV_2916).

Reaction sequence 13 (genes listed for only part of it):
1. L-Aspartate <=> 4-Phospho-L-aspartate. Reaction R00480 (lysC, thrA, metL), as in step 1 of reaction sequence 12.
2. 4-Phospho-L-aspartate <=> L-Aspartate 4-semialdehyde. Reaction R02291 (asd), as in step 2 of reaction sequence 12.
3. L-Aspartate 4-semialdehyde <=> L-Homoserine. L-Homoserine + NAD+ <=> L-Aspartate 4-semialdehyde + NADH + H+ (R01773, EC 1.1.1.3). Catalysed by bifunctional aspartokinase / homoserine dehydrogenase 1: thrA; bifunctional aspartokinase / homoserine dehydrogenase 2: metL. Alternatively: L-Homoserine + NADP+ <=> L-Aspartate 4-semialdehyde + NADPH + H+ (R01775, EC 1.1.1.3). Catalysed by bifunctional aspartokinase / homoserine dehydrogenase 1: thrA; bifunctional aspartokinase / homoserine dehydrogenase 2: metL.
4. L-Homoserine <=> O-Succinyl-L-homoserine. Succinyl-CoA + L-Homoserine <=> CoA + O-Succinyl-L-homoserine (R01777, EC 2.3.1.46). Catalysed by homoserine O-succinyltransferase/O-acetyltransferase: metA (SFV_4084).
5. O-Succinyl-L-homoserine <=> L-Cystathionine. O-Succinyl-L-homoserine + L-Cysteine <=> L-Cystathionine + Succinate (R03260, EC 2.5.1.48). Catalysed by cystathionine gamma-synthase: metB (SFV_4009).
6. From the product of step 3: L-Homoserine <=> O-Phospho-L-homoserine. ATP + L-Homoserine <=> ADP + O-Phospho-L-homoserine (R01771, EC 2.7.1.39). Catalysed by homoserine kinase: thrB (SFV_0002).
7. O-Phospho-L-homoserine <=> L-Cystathionine. Reaction R13363. No gene is listed for this step.
8. L-Cystathionine <=> L-Homocysteine. L-Cystathionine + H2O <=> L-Homocysteine + Ammonia + Pyruvate (R01286, EC 4.4.1.13). Catalysed by cysteine-S-conjugate beta-lyase: metC (SFV_3058); cysteine-S-conjugate beta-lyase: malY (SFV_1639).
9. L-Homocysteine <=> L-Methionine. 5-Methyltetrahydrofolate + L-Homocysteine <=> Tetrahydrofolate + L-Methionine (R00946, EC 2.1.1.13). Catalysed by 5-methyltetrahydrofolate--homocysteine methyltransferase: metH (SFV_4090). Alternatively: 5-Methyltetrahydropteroyltri-L-glutamate + L-Homocysteine <=> Tetrahydropteroyltri-L-glutamate + L-Methionine (R04405, EC 2.1.1.14). Catalysed by 5-methyltetrahydropteroyltriglutamate--homocysteine methyltransferase: metE (SFV_3669).

Reaction sequence 14:
1. Malonyl-[acyl-carrier protein] <=> Malonyl-[acp] methyl ester. S-Adenosyl-L-methionine + Malonyl-[acyl-carrier protein] <=> S-Adenosyl-L-homocysteine + Malonyl-[acp] methyl ester (R09543, EC 2.1.1.197). Catalysed by malonyl-CoA O-methyltransferase: bioC (SFV_0760).
2. Malonyl-[acp] methyl ester <=> 3-Ketoglutaryl-[acp] methyl ester. Malonyl-[acp] methyl ester + Malonyl-[acyl-carrier protein] <=> 3-Ketoglutaryl-[acp] methyl ester + CO2 + Acyl-carrier protein (R10115, EC 2.3.1.179, 2.3.1.41). Catalysed by 3-oxoacyl-[acyl-carrier-protein] synthase I: fabB; 3-oxoacyl-[acyl-carrier-protein] synthase II: fabF.
3. 3-Ketoglutaryl-[acp] methyl ester <=> 3-Hydroxyglutaryl-[acp] methyl ester. 3-Ketoglutaryl-[acp] methyl ester + NADPH + H+ <=> 3-Hydroxyglutaryl-[acp] methyl ester + NADP+ (R10116, EC 1.1.1.100). Catalysed by 3-oxoacyl-[acyl-carrier protein] reductase: fabG.
4. 3-Hydroxyglutaryl-[acp] methyl ester <=> Enoylglutaryl-[acp] methyl ester. 3-Hydroxyglutaryl-[acp] methyl ester <=> Enoylglutaryl-[acp] methyl ester + H2O (R10117, EC 4.2.1.59). Catalysed by 3-hydroxyacyl-[acyl-carrier-protein] dehydratase: fabZ.
5. Enoylglutaryl-[acp] methyl ester <=> Glutaryl-[acp] methyl ester. Enoylglutaryl-[acp] methyl ester + NADPH + H+ <=> Glutaryl-[acp] methyl ester + NADP+ (R10118, EC 1.3.1.10). Catalysed by enoyl-[acyl-carrier protein] reductase I: fabI.
6. Glutaryl-[acp] methyl ester <=> 3-Ketopimeloyl-[acp] methyl ester. Glutaryl-[acp] methyl ester + Malonyl-[acyl-carrier protein] <=> 3-Ketopimeloyl-[acp] methyl ester + CO2 + Acyl-carrier protein (R10119, EC 2.3.1.179, 2.3.1.41). Catalysed by 3-oxoacyl-[acyl-carrier-protein] synthase I: fabB; 3-oxoacyl-[acyl-carrier-protein] synthase II: fabF.
7. 3-Ketopimeloyl-[acp] methyl ester <=> 3-Hydroxypimeloyl-[acp] methyl ester. 3-Ketopimeloyl-[acp] methyl ester + NADPH + H+ <=> 3-Hydroxypimeloyl-[acp] methyl ester + NADP+ (R10120, EC 1.1.1.100). Catalysed by 3-oxoacyl-[acyl-carrier protein] reductase: fabG.
8. 3-Hydroxypimeloyl-[acp] methyl ester <=> Enoylpimeloyl-[acp] methyl ester. 3-Hydroxypimeloyl-[acp] methyl ester <=> Enoylpimeloyl-[acp] methyl ester + H2O (R10121, EC 4.2.1.59). Catalysed by 3-hydroxyacyl-[acyl-carrier-protein] dehydratase: fabZ.
9. Enoylpimeloyl-[acp] methyl ester <=> Pimeloyl-[acyl-carrier protein] methyl ester. Enoylpimeloyl-[acp] methyl ester + NADPH + H+ <=> Pimeloyl-[acyl-carrier protein] methyl ester + NADP+ (R10122, EC 1.3.1.10). Catalysed by enoyl-[acyl-carrier protein] reductase I: fabI.
10. Pimeloyl-[acyl-carrier protein] methyl ester <=> Pimeloyl-[acyl-carrier protein]. Pimeloyl-[acyl-carrier protein] methyl ester + H2O <=> Pimeloyl-[acyl-carrier protein] + Methanol (R09725, EC 3.1.1.85). Catalysed by pimeloyl-[acyl-carrier protein] methyl ester esterase: bioH (SFV_3420).

Reaction sequence 15:
1. GTP <=> 2,5-Diamino-6-(5-phospho-D-ribosylamino)pyrimidin-4(3H)-one. GTP + 4 H2O <=> Formate + 2,5-Diamino-6-(5-phospho-D-ribosylamino)pyrimidin-4(3H)-one + 2 Orthophosphate (R00425, EC 3.5.4.25). Catalysed by GTP cyclohydrolase II: ribA (SFV_1290).
2. 2,5-Diamino-6-(5-phospho-D-ribosylamino)pyrimidin-4(3H)-one <=> 5-Amino-6-(5'-phosphoribosylamino)uracil. 2,5-Diamino-6-(5-phospho-D-ribosylamino)pyrimidin-4(3H)-one + H2O <=> 5-Amino-6-(5'-phosphoribosylamino)uracil + Ammonia (R03459, EC 3.5.4.26). Catalysed by diaminohydroxyphosphoribosylaminopyrimidine deaminase / 5-amino-6-(5-phosphoribosylamino)uracil reductase: ribD (SFV_0379).
3. 5-Amino-6-(5'-phosphoribosylamino)uracil <=> 5-Amino-6-(5'-phospho-D-ribitylamino)uracil. 5-Amino-6-(5'-phospho-D-ribitylamino)uracil + NADP+ <=> 5-Amino-6-(5'-phosphoribosylamino)uracil + NADPH + H+ (R03458, EC 1.1.1.193). Catalysed by diaminohydroxyphosphoribosylaminopyrimidine deaminase / 5-amino-6-(5-phosphoribosylamino)uracil reductase: ribD.
4. 5-Amino-6-(5'-phospho-D-ribitylamino)uracil <=> 5-Amino-6-(1-D-ribitylamino)uracil. 5-Amino-6-(5'-phospho-D-ribitylamino)uracil + H2O <=> 5-Amino-6-(1-D-ribitylamino)uracil + Orthophosphate (R07280, EC 3.1.3.104). Catalysed by FMN hydrolase / 5-amino-6-(5-phospho-D-ribitylamino)uracil phosphatase: SFV_0829; FMN hydrolase / 5-amino-6-(5-phospho-D-ribitylamino)uracil phosphatase: yigB (SFV_3687).
5. New starting compound: D-Ribulose 5-phosphate <=> L-3,4-Dihydroxybutan-2-one 4-phosphate. D-Ribulose 5-phosphate <=> L-3,4-Dihydroxybutan-2-one 4-phosphate + Formate (R07281, EC 4.1.99.12). Catalysed by 3,4-dihydroxy 2-butanone 4-phosphate synthase: ribB (SFV_3085).
6. 5-Amino-6-(1-D-ribitylamino)uracil + L-3,4-Dihydroxybutan-2-one 4-phosphate <=> 6,7-Dimethyl-8-(D-ribityl)lumazine. 5-Amino-6-(1-D-ribitylamino)uracil + L-3,4-Dihydroxybutan-2-one 4-phosphate <=> 6,7-Dimethyl-8-(D-ribityl)lumazine + 2 H2O + Orthophosphate (R04457, EC 2.5.1.78). Catalysed by 6,7-dimethyl-8-ribityllumazine synthase: ribH (SFV_0380).
7. 6,7-Dimethyl-8-(D-ribityl)lumazine <=> Riboflavin. 2 6,7-Dimethyl-8-(D-ribityl)lumazine <=> Riboflavin + 5-Amino-6-(1-D-ribitylamino)uracil (R00066, EC 2.5.1.9). Catalysed by riboflavin synthase: ribE (SFV_1684).
8. Riboflavin <=> FMN. ATP + Riboflavin <=> ADP + FMN (R00549, EC 2.7.1.26). Catalysed by riboflavin kinase / FMN adenylyltransferase: ribF (SFV_0019).
9. FMN <=> FAD. ATP + FMN <=> Diphosphate + FAD (R00161, EC 2.7.7.2). Catalysed by riboflavin kinase / FMN adenylyltransferase: ribF.

Reaction sequence 16:
1. Chorismate <=> Isochorismate (R01717, EC 5.4.4.2). Catalysed by menaquinone-specific isochorismate synthase: menF (SFV_2336).
2. Isochorismate <=> 2-Succinyl-5-enolpyruvyl-6-hydroxy-3-cyclohexene-1-carboxylate. Isochorismate + 2-Oxoglutarate <=> 2-Succinyl-5-enolpyruvyl-6-hydroxy-3-cyclohexene-1-carboxylate + CO2 (R08165, EC 2.2.1.9). Catalysed by 2-succinyl-5-enolpyruvyl-6-hydroxy-3-cyclohexene-1-carboxylate synthase: menD (SFV_2335).
3. 2-Succinyl-5-enolpyruvyl-6-hydroxy-3-cyclohexene-1-carboxylate <=> (1R,6R)-6-Hydroxy-2-succinylcyclohexa-2,4-diene-1-carboxylate. 2-Succinyl-5-enolpyruvyl-6-hydroxy-3-cyclohexene-1-carboxylate <=> (1R,6R)-6-Hydroxy-2-succinylcyclohexa-2,4-diene-1-carboxylate + Pyruvate (R08166, EC 4.2.99.20). Catalysed by 2-succinyl-6-hydroxy-2,4-cyclohexadiene-1-carboxylate synthase: yfbB (SFV_2334).
4. (1R,6R)-6-Hydroxy-2-succinylcyclohexa-2,4-diene-1-carboxylate <=> 2-Succinylbenzoate. 2-Succinylbenzoate + H2O <=> (1R,6R)-6-Hydroxy-2-succinylcyclohexa-2,4-diene-1-carboxylate (R04031, EC 4.2.1.113). Catalysed by o-succinylbenzoate synthase: menC (SFV_2332).
5. 2-Succinylbenzoate <=> 2-Succinylbenzoyl-CoA. ATP + 2-Succinylbenzoate + CoA <=> AMP + Diphosphate + 2-Succinylbenzoyl-CoA (R04030, EC 6.2.1.26). Catalysed by o-succinylbenzoate---CoA ligase: menE (SFV_2331).
6. 2-Succinylbenzoyl-CoA <=> 1,4-Dihydroxy-2-naphthoyl-CoA. 2-Succinylbenzoyl-CoA <=> 1,4-Dihydroxy-2-naphthoyl-CoA + H2O (R07263, EC 4.1.3.36). Catalysed by naphthoate synthase: menB (SFV_2333).
7. 1,4-Dihydroxy-2-naphthoyl-CoA <=> 1,4-Dihydroxy-2-naphthoate. 1,4-Dihydroxy-2-naphthoyl-CoA + H2O <=> 1,4-Dihydroxy-2-naphthoate + CoA (R07262, EC 3.1.2.28). Catalysed by 1,4-dihydroxy-2-naphthoyl-CoA hydrolase: SFV_1709.
8. 1,4-Dihydroxy-2-naphthoate + all-trans-Polyprenyl diphosphate <=> Demethylmenaquinol. all-trans-Polyprenyl diphosphate + 1,4-Dihydroxy-2-naphthoate <=> Demethylmenaquinol + Diphosphate + CO2 (R10757, EC 2.5.1.74). Catalysed by 1,4-dihydroxy-2-naphthoate polyprenyltransferase: menA (SFV_4001).
9. Demethylmenaquinol <=> Menaquinol. Demethylmenaquinol + S-Adenosyl-L-methionine <=> Menaquinol + S-Adenosyl-L-homocysteine (R09736, EC 2.1.1.163). Catalysed by demethylmenaquinone methyltransferase / 2-methoxy-6-polyprenyl-1,4-benzoquinol methylase: ubiE (SFV_3665).

Reaction sequence 17:
1. Chorismate <=> 4-Hydroxybenzoate. 4-Hydroxybenzoate + Pyruvate <=> Chorismate (R01302, EC 4.1.3.40). Catalysed by chorismate lyase: ubiC (SFV_4174).

The pathway described above: Metabolic pathways - Shigella flexneri 8401 (serotype 5b)
KEGG pathway sfv01100
